iEC1364_W_p_coumarate (ivanmm25/FLYCOP_tools): Cofactor and Prosthetic Group Biosynthesis (part 2 of 2)
Organism: an organism or community that the file does not name
227 reactions and 179 genes.
The model file names no subsystems; reactions are grouped by the subsystem or pathway that their identifiers have in BiGG, VMH, KEGG or MetaCyc, so a group may be only a fragment of its pathway.

109. Glutamyl-tRNA reductase (GLUTRR), EC 1.2.1.70
   H+ + NADPH + L-Glutamyl-tRNA(Glu) => NADP+ + TRNA (Glu) + L-Glutamate 1-semialdehyde  (cytosol)
   Genes: ECW_m1296

110. Glutamate-1-semialdehyde aminotransferase (G1SAT), EC 5.4.3.8
   L-Glutamate 1-semialdehyde <=> 5-Amino-4-oxopentanoate  (cytosol)
   Genes: ECW_m0151

111. Porphobilinogen synthase (PPBNGS), EC 4.2.1.24
   2 5-Amino-4-oxopentanoate => 2 H2O + H+ + Porphobilinogen  (cytosol)
   Genes: ECW_m0443

112. Hydroxymethylbilane synthase (HMBS), EC 2.5.1.61, 4.3.1.8
   H2O + 4 Porphobilinogen => 4 Ammonium + Hydroxymethylbilane  (cytosol)
   Genes: ECW_m4106

113. Uroporphyrinogen-III synthase (UPP3S), EC 4.2.1.75
   Hydroxymethylbilane => H2O + Uroporphyrinogen III  (cytosol)
   Genes: ECW_m4105

114. Uroporphyrinogen methyltransferase (UPP3MT), EC 2.1.1.107
   2 S-Adenosyl-L-methionine + Uroporphyrinogen III => H+ + 2 S-Adenosyl-L-homocysteine + Dihydrosirohydrochlorin  (cytosol)
   Genes: ECW_m4104 or ECW_m3624

115. Sirohydrochlorin dehydrogenase (NAD) (SHCHD2), EC 1.3.1.76
   NAD+ + Dihydrosirohydrochlorin => NADH + H+ + Sirohydrochlorin  (cytosol)
   Genes: ECW_m3624

116. Uroporphyrinogen decarboxylase (uroporphyrinogen III) (UPPDC1), EC 4.1.1.37
   4 H+ + Uroporphyrinogen III => 4 CO2 + Coproporphyrinogen III  (cytosol)
   Genes: ECW_m4356

117. Coproporphyrinogen oxidase (O2 required) (CPPPGO), EC 1.3.3.3
   2 H+ + O2 + Coproporphyrinogen III => 2 H2O + 2 CO2 + Protoporphyrinogen IX  (cytosol)
   Genes: ECW_m2664

118. Protoporphyrinogen oxidase (aerobic) (PPPGO), EC 1.3.3.4
   1.5 O2 + Protoporphyrinogen IX => 3 H2O + Protoporphyrin  (cytosol)
   Genes: ECW_m4150

119. Protoporphyrinogen oxidase (anaerobic) (PPPGO3), EC 1.3.3.4
   3 Fumarate + Protoporphyrinogen IX => 3 Succinate + Protoporphyrin  (cytosol)
   Genes: ECW_m4150

120. Oxygen Independent coproporphyrinogen-III oxidase (CPPPGO2), EC 1.3.98.3, 1.3.99.22
   2 S-Adenosyl-L-methionine + Coproporphyrinogen III => 2 L-Methionine + 2 CO2 + Protoporphyrinogen IX + 2 5'-Deoxyadenosine  (cytosol)
   Genes: ECW_m4169

121. O-Phospho-4-hydroxy-L-threonine:2-oxoglutarate aminotransferase (OHPBAT), EC 2.6.1.52
   L-Glutamate + 2-Oxo-3-hydroxy-4-phosphobutanoate <=> O-Phospho-4-hydroxy-L-threonine + 2-Oxoglutarate  (cytosol)
   Genes: ECW_m1017

122. 2-succinyl-5-enolpyruvyl-6-hydroxy-3-cyclohexene-1-carboxylate synthase (SEPHCHCS), EC 2.2.1.9
   H+ + 2-Oxoglutarate + Isochorismate => CO2 + 2-succinyl-5-enolpyruvyl-6-hydroxy-3-cyclohexene-1-carboxylate  (cytosol)
   Genes: ECW_m2456

123. 2-succinyl-6-hydroxy-2,4-cyclohexadiene 1-carboxylate synthase (SHCHCS3), EC 4.2.99.20
   2-succinyl-5-enolpyruvyl-6-hydroxy-3-cyclohexene-1-carboxylate => Pyruvate + 2-Succinyl-6-hydroxy-2,4-cyclohexadiene-1-carboxylate  (cytosol)
   Genes: ECW_m2455

124. 4-Hydroxy-L-threonine synthase (4HTHRS), EC 4.2.3, 4.2.3.1
   H2O + O-Phospho-4-hydroxy-L-threonine => Phosphate + 4-Hydroxy-L-threonine  (cytosol)
   Genes: ECW_m0004

125. 4-amino-2-methyl-5-phosphomethylpyrimidine synthetase (AMPMS2)
   H2O + NAD+ + 5-amino-1-(5-phospho-D-ribosyl)imidazole => NADH + 3 H+ + 4-Amino-2-methyl-5-phosphomethylpyrimidine + 2 Formate  (cytosol)
   Genes: ECW_m4352

126. Phosphomethylpyrimidine kinase (PMPK), EC 2.7.4.7
   ATP + 4-Amino-2-methyl-5-phosphomethylpyrimidine => ADP + 2-Methyl-4-amino-5-hydroxymethylpyrimidine diphosphate  (cytosol)
   Genes: ECW_m2304

127. 2-Methyl-4-amino-5-hydroxymethylpyrimidine diphosphatase (2MAHMP)
   H2O + 2-Methyl-4-amino-5-hydroxymethylpyrimidine diphosphate => Phosphate + H+ + 4-Amino-2-methyl-5-phosphomethylpyrimidine  (cytosol)
   Genes: ECW_m0518 or ECW_m1242

128. Aspartate 1-decarboxylase (ASP1DC), EC 4.1.1.11, 4.1.1.15
   L-Aspartate + H+ => CO2 + Beta-Alanine  (cytosol)
   Genes: ECW_m0128

129. Pantothenate synthase (PANTS), EC 6.3.2.1
   ATP + Beta-Alanine + (R)-Pantoate => H+ + Diphosphate + AMP + (R)-Pantothenate  (cytosol)
   Genes: ECW_m0130

130. Pantothenate kinase (PNTK), EC 2.7.1.33
   ATP + (R)-Pantothenate => ADP + H+ + D-4'-Phosphopantothenate  (cytosol)
   Genes: ECW_m4332

131. Phosphopantothenate-cysteine ligase (PPNCL2), EC 6.3.2.5
   CTP + L-Cysteine + D-4'-Phosphopantothenate => H+ + Diphosphate + CMP + N-((R)-4-Phosphopantothenoyl)-L-cysteine  (cytosol)
   Genes: ECW_m3915

132. Phosphopantothenoylcysteine decarboxylase (PPCDC), EC 4.1.1.36
   H+ + N-((R)-4-Phosphopantothenoyl)-L-cysteine => CO2 + Pantetheine 4'-phosphate  (cytosol)
   Genes: ECW_m3915

133. Pantetheine-phosphate adenylyltransferase (PTPATi), EC 2.7.7.3
   H+ + ATP + Pantetheine 4'-phosphate => Diphosphate + Dephospho-CoA  (cytosol)
   Genes: ECW_m3910

134. Dephospho-CoA kinase (DPCOAK), EC 2.7.1.24
   ATP + Dephospho-CoA => ADP + H+ + CoA  (cytosol)
   Genes: ECW_m0101

135. Triphosphoribosyl-dephospho-CoA synthase (TPRDCOAS), EC 2.4.2.52
   ATP + Dephospho-CoA => Adenine + 2'-(5''-triphosphoribosyl)-3'-dephospho-CoA  (cytosol)
   Genes: ECW_m0668

136. L-aspartate oxidase (ASPO3)
   L-Aspartate + Ubiquinone-8 => Ubiquinol-8 + H+ + Iminoaspartate  (cytosol)
   Genes: ECW_m2803

137. Quinolinate synthase (QULNS), EC 2.5.1.72
   Iminoaspartate + Dihydroxyacetone phosphate => 2 H2O + Phosphate + Quinolinate  (cytosol)
   Genes: ECW_m0805

138. Nicotinate-nucleotide diphosphorylase (carboxylating) (NNDPR), EC 2.4.2.19
   2 H+ + 5-Phospho-alpha-D-ribose 1-diphosphate + Quinolinate => Diphosphate + CO2 + Nicotinate D-ribonucleotide  (cytosol)
   Genes: ECW_m0106

139. Nicotinate-nucleotide dimethylbenzimidazole phosphoribosyltransferase (NNDMBRT), EC 2.4.2.21
   Nicotinate D-ribonucleotide + 5,6-Dimethylbenzimidazole => H+ + Nicotinate + N1-(5-Phospho-alpha-D-ribosyl)-5,6-dimethylbenzimidazole  (cytosol)
   Genes: ECW_m2163

140. Alpha-ribazole 5-phosphate phosphatase (RZ5PP), EC 3.1.3.73
   H2O + N1-(5-Phospho-alpha-D-ribosyl)-5,6-dimethylbenzimidazole => Phosphate + N1-(alpha-D-ribosyl)-5,6-dimethylbenzimidazole  (cytosol)
   Genes: ECW_m0692

141. Adenosylcobalamin 5'-phosphate synthase (ADOCBLS), EC 2.7.8.26
   Adenosine-GDP-cobinamide + N1-(alpha-D-ribosyl)-5,6-dimethylbenzimidazole => H+ + Adenosylcobalamin + GMP  (cytosol)
   Genes: ECW_m2164

142. Cob(I)alamin adenosyltransferase (CBLAT), EC 2.5.1.17
   H+ + ATP + Cob(I)alamin <=> Adenosylcobalamin + Inorganic triphosphate  (cytosol)
   Genes: ECW_m1361

143. Cobinamide adenyltransferase (CBIAT), EC 2.5.1.17
   H+ + ATP + Cobinamide <=> Adenosyl cobinamide + Inorganic triphosphate  (cytosol)
   Genes: ECW_m1361

144. Adenosyl cobinamide kinase (ADOCBIK), EC 2.7.1.156
   ATP + Adenosyl cobinamide => ADP + H+ + Adenosyl cobinamide phosphate  (cytosol)
   Genes: ECW_m2165

145. Adenosyl cobinamide phosphate guanyltransferase (ACBIPGT), EC 2.7.7.62
   H+ + GTP + Adenosyl cobinamide phosphate => Diphosphate + Adenosine-GDP-cobinamide  (cytosol)
   Genes: ECW_m2165

146. Nicotinic acid mononucleotide pyrophosphorylase (NAMNPP), EC 6.3.4.21
   H2O + ATP + 5-Phospho-alpha-D-ribose 1-diphosphate + Nicotinate => ADP + Phosphate + Diphosphate + Nicotinate D-ribonucleotide  (cytosol)
   Genes: ECW_m1041

147. L-aspartate oxidase (ASPO4)
   L-Aspartate + Menaquinone 8 => H+ + Menaquinol 8 + Iminoaspartate  (cytosol)
   Genes: ECW_m2803

148. L-aspartate oxidase (ASPO5), EC 1.5.99
   L-Aspartate + Fumarate => H+ + Iminoaspartate + Succinate  (cytosol)
   Genes: ECW_m2803

149. L-aspartate oxidase (ASPO6), EC 1.4.3.16
   L-Aspartate + O2 => H+ + Hydrogen peroxide + Iminoaspartate  (cytosol)
   Genes: ECW_m2803

150. Biotin sulfoxide reductase (BSORx)
   NADH + H+ + D-biotin d-sulfoxide => H2O + NAD+ + Biotin  (cytosol)
   Genes: ECW_m3823

151. Biotin sulfoxide reductase (BSORy), EC 1.-.-.-
   H+ + NADPH + D-biotin d-sulfoxide => H2O + NADP+ + Biotin  (cytosol)
   Genes: ECW_m3823

152. Chorismate pyruvate lyase (CHRPL), EC 4.1.3.40
   Chorismate => Pyruvate + 4-Hydroxybenzoate  (cytosol)
   Genes: ECW_m4405

153. 2,3-dihydroxybenzoylserine hydrolase (DHBSH)
   H2O + 2,3-dihydroxybenzoylserine => L-Serine + 2,3-Dihydroxybenzoate  (cytosol)

154. 2,3-dihydro-2,3-dihydroxybenzoate dehydrogenase (DHBD), EC 1.3.1.28
   NAD+ + 2,3-Dihydro-2,3-dihydroxybenzoate <=> NADH + H+ + 2,3-Dihydroxybenzoate  (cytosol)
   Genes: ECW_m0651

155. 2,3-dihydroxybenzoate adenylate synthase (DHBS), EC 2.7.7.58
   H+ + ATP + 2,3-Dihydroxybenzoate => Diphosphate + (2,3-Dihydroxybenzoyl)adenylate  (cytosol)
   Genes: ECW_m0649

156. Enterochelin synthase (ENTCS)
   3 (2,3-Dihydroxybenzoyl)adenylate + 3 L-seryl-AMP => Enterochelin + 9 H+ + 6 AMP  (cytosol)
   Genes: ECW_m0637

157. (L-seryl)adenylate synthase (SERASr)
   L-Serine + H+ + ATP <=> Diphosphate + L-seryl-AMP  (cytosol)
   Genes: ECW_m0641

158. 3,4-Dihydroxy-2-butanone-4-phosphate synthase (DB4PS), EC 4.1.99.12
   D-Ribulose 5-phosphate => H+ + Formate + 3,4-dihydroxy-2-butanone 4-phosphate  (cytosol)
   Genes: ECW_m3307

159. Riboflavin synthase (RBFSa), EC 2.5.1.78, 2.5.1.9
   3,4-dihydroxy-2-butanone 4-phosphate + 4-(1-D-Ribitylamino)-5-aminouracil => 2 H2O + Phosphate + 6,7-Dimethyl-8-(1-D-ribityl)lumazine  (cytosol)
   Genes: ECW_m1829

160. Riboflavin synthase (RBFSb), EC 2.5.1.9
   2 6,7-Dimethyl-8-(1-D-ribityl)lumazine => Riboflavin + 4-(1-D-Ribitylamino)-5-aminouracil  (cytosol)
   Genes: ECW_m0484

161. Flavin reductase (FLVR), EC 1.5.1.30, 1.5.1.41
   Riboflavin + H+ + NADPH => NADP+ + Reduced riboflavin  (cytosol)
   Genes: ECW_m4144 or (ECW_m2971 and ECW_m2972)

162. Flavin reductase (NAD) (FLVRx), EC 1.5.1.36, 1.5.1.41
   NADH + Riboflavin + H+ => NAD+ + Reduced riboflavin  (cytosol)
   Genes: ECW_m4144

163. Riboflavin kinase (RBFK), EC 2.7.1.26
   Riboflavin + ATP => ADP + H+ + FMN  (cytosol)
   Genes: ECW_m0024

164. FMN adenylyltransferase (FMNAT), EC 2.7.7.2
   H+ + ATP + FMN => FAD + Diphosphate  (cytosol)
   Genes: ECW_m0024

165. FMN reductase (FMNRx), EC 1.5.1.-, 1.5.1.36, 1.5.1.39
   NADH + H+ + FMN => NAD+ + Reduced FMN  (cytosol)
   Genes: ECW_m1047 or ECW_m4144

166. FMN reductase (FMNRx2), EC 1.5.1.-, 1.5.1.38, 1.5.1.39
   H+ + NADPH + FMN => NADP+ + Reduced FMN  (cytosol)
   Genes: ECW_m4144 or ECW_m1047 or (ECW_m2971 and ECW_m2972)

167. Cyclic pyranopterin monophosphate synthase (CPMPS), EC 4.1.99.18
   H2O + GTP => Diphosphate + Cyclic pyranopterin monophosphate  (cytosol)
   Genes: ECW_m0837 and ECW_m0839

168. 1-Deoxy-D-xylulose kinase (DXYLK), EC 2.7.1
   ATP + 1-deoxy-D-xylulose => ADP + H+ + 1-deoxy-D-xylulose 5-phosphate  (cytosol)
   Genes: ECW_m3838

169. Erythrose 4-phosphate dehydrogenase (E4PD), EC 1.2.1.72
   H2O + NAD+ + D-Erythrose 4-phosphate <=> NADH + 2 H+ + 4-Phospho-D-erythronate  (cytosol)
   Genes: ECW_m3182 or ECW_m1948

170. Erythronate 4-phosphate (4per) dehydrogenase (PERD), EC 1.1.1.290
   NAD+ + 4-Phospho-D-erythronate <=> NADH + H+ + 2-Oxo-3-hydroxy-4-phosphobutanoate  (cytosol)
   Genes: ECW_m2509

171. FAD reductase (FADRx), EC 1.5.1.36, 1.5.1.37, 1.5.1.45
   NADH + FAD + H+ => NAD+ + FADH2  (cytosol)
   Genes: ECW_m4144

172. FAD reductase (FADRx2), EC 1.5.1.30, 1.5.1.45
   FAD + H+ + NADPH => NADP+ + FADH2  (cytosol)
   Genes: ECW_m2971 and ECW_m2972

173. GDP diphosphokinase (GDPDPK), EC 2.7.6.5
   ATP + GDP => H+ + AMP + Guanosine 3',5'-bis(diphosphate)  (cytosol)
   Genes: ECW_m2993 or ECW_m3926

174. Guanosine-3',5'-bis(diphosphate) 3'-diphosphatase (PPGPPDP), EC 3.1.7.2
   H2O + Guanosine 3',5'-bis(diphosphate) => Diphosphate + GDP  (cytosol)
   Genes: ECW_m3926

175. Glutathione hydralase (periplasmic) (GTHRDHpp), EC 3.4.19, 3.4.19.13
   H2O + Reduced glutathione => Cys Gly + L-Glutamate  (periplasm)
   Genes: ECW_m3706

176. GTP cyclohydrolase I (GTPCI), EC 3.5.4.16
   H2O + GTP => H+ + Formate + 2-Amino-4-hydroxy-6-(erythro-1,2,3-trihydroxypropyl)dihydropteridine triphosphate  (cytosol)
   Genes: ECW_m2354

177. 6-carboxy-5,6,7,8-tetrahydropterin synthase (CPH4S), EC 4.1.2.50
   H2O + 2-Amino-4-hydroxy-6-(erythro-1,2,3-trihydroxypropyl)dihydropteridine triphosphate => H+ + Acetaldehyde + 6-carboxy-5,6,7,8-tetrahydropterin + Inorganic triphosphate  (cytosol)
   Genes: ECW_m2973

178. 7-deaza-7-carboxyguanine synthase (CDGS), EC 4.3.99.3
   H+ + 6-carboxy-5,6,7,8-tetrahydropterin => Ammonium + 7-deaza-7-carboxyguanine  (cytosol)

179. 7-cyano-7-carbaguanine synthase (CCGS), EC 6.3.4.20
   Ammonium + ATP + 7-deaza-7-carboxyguanine => H2O + ADP + Phosphate + H+ + 7-cyano-7-carbaguanine  (cytosol)
   Genes: ECW_m0516

180. 7-cyano-7-deazaguanine reductase (CDGR), EC 1.7.1.13
   3 H+ + 2 NADPH + 7-cyano-7-carbaguanine => 2 NADP+ + 7-aminomethyl-7-deazaguanine  (cytosol)
   Genes: ECW_m3004

181. Dihydroneopterin triphosphate 2'-epimerase (DHPTPE), EC 5.1.99.
   2-Amino-4-hydroxy-6-(erythro-1,2,3-trihydroxypropyl)dihydropteridine triphosphate <=> Dihydromonapterin-triphosphate  (cytosol)
   Genes: ECW_m2492

182. Dihydroneopterin triphosphate pyrophosphatase (DNTPPA), EC 3.6.1.67
   H2O + 2-Amino-4-hydroxy-6-(erythro-1,2,3-trihydroxypropyl)dihydropteridine triphosphate => H+ + Diphosphate + Dihydroneopterin monophosphate  (cytosol)
   Genes: ECW_m0098 or ECW_m2041

183. Dihydroneopterin monophosphate dephosphorylase (DNMPPA), EC 3.6.1, 3.6.1.-
   H2O + Dihydroneopterin monophosphate => Phosphate + Dihydroneopterin  (cytosol)

184. Dihydroneopterin aldolase reversible (DHNPA2r_copy1), EC 4.1.2.25
   Dihydroneopterin <=> Glycolaldehyde + 6-hydroxymethyl dihydropterin  (cytosol)
   Genes: ECW_m3325

185. 6-hydroxymethyl-dihydropterin pyrophosphokinase (HPPK2), EC 2.7.6.3
   ATP + 6-hydroxymethyl dihydropterin => H+ + AMP + 6-hydroxymethyl-dihydropterin pyrophosphate  (cytosol)
   Genes: ECW_m0139

186. Dihydroneopterin epimerase (DHNPTE)
   Dihydroneopterin <=> Dihydromonapterin  (cytosol)
   Genes: ECW_m3325

187. Dihydromonapterin reductase (DHMPTR)
   H+ + NADPH + Dihydromonapterin => NADP+ + Tetrahydromonapterin  (cytosol)
   Genes: ECW_m1771

188. Dihydroneopterin aldolase reversible (DHNPA2r_copy2), EC 4.1.2.25
   Dihydroneopterin => Glycolaldehyde + 6-hydroxymethyl dihydropterin  (cytosol)
   Genes: ECW_m3325

189. GTP cyclohydrolase II (25drapp) (GTPCII2), EC 3.5.4.25
   3 H2O + GTP => 2 H+ + Diphosphate + Formate + 2,5-Diamino-6-(ribosylamino)-4-(3H)-pyrimidinone 5'-phosphate  (cytosol)
   Genes: ECW_m1371

190. Diaminohydroxyphosphoribosylaminopryrimidine deaminase (25drapp) (DHPPDA2), EC 3.5.4.26
   H2O + H+ + 2,5-Diamino-6-(ribosylamino)-4-(3H)-pyrimidinone 5'-phosphate => Ammonium + 5-Amino-6-(5'-phosphoribosylamino)uracil  (cytosol)
   Genes: ECW_m0483

191. 5-amino-6-(5-phosphoribosylamino)uracil reductase (APRAUR), EC 1.1.1.193
   H+ + NADPH + 5-Amino-6-(5'-phosphoribosylamino)uracil => NADP+ + 5-Amino-6-(5'-phosphoribitylamino)uracil  (cytosol)
   Genes: ECW_m0483

192. Pyrimidine phosphatase (PMDPHT), EC 3.1.3.-, 3.1.3.104
   H2O + 5-Amino-6-(5'-phosphoribitylamino)uracil => Phosphate + 4-(1-D-Ribitylamino)-5-aminouracil  (cytosol)

193. GTP diphosphokinase (GTPDPK), EC 2.7.6.5
   ATP + GTP => H+ + AMP + Guanosine 3'-diphosphate 5'-triphosphate  (cytosol)
   Genes: ECW_m2993

194. Guanosine 3'-diphosphate 5'-triphosphate 3'-diphosphatase (GDPTPDP), EC 3.1.7.2
   H2O + Guanosine 3'-diphosphate 5'-triphosphate => Diphosphate + GTP  (cytosol)
   Genes: ECW_m3926

195. Guanosine-5'-triphosphate,3'-diphosphate diphosphatase (GTPDPDP), EC 3.6.1.11, 3.6.1.40
   H2O + Guanosine 3'-diphosphate 5'-triphosphate => Phosphate + H+ + Guanosine 3',5'-bis(diphosphate)  (cytosol)
   Genes: ECW_m4077

196. Hydroxymethylpyrimidine kinase (ATP) (HMPK1), EC 2.7.1.49
   ATP + 4-Amino-5-hydroxymethyl-2-methylpyrimidine => ADP + H+ + 4-Amino-2-methyl-5-phosphomethylpyrimidine  (cytosol)
   Genes: ECW_m2304 or ECW_m2647

197. Hydroxyethylthiazole kinase (HETZK), EC 2.7.1.50
   ATP + 4-Methyl-5-(2-hydroxyethyl)-thiazole => ADP + H+ + 4-Methyl-5-(2-phosphoethyl)-thiazole  (cytosol)
   Genes: ECW_m2305

198. Isochorismate synthase (ICHORS_copy1), EC 5.4.4.2
   Chorismate <=> Isochorismate  (cytosol)
   Genes: ECW_m2457

199. Isochorismatase (ICHORT), EC 3.3.2.1
   H2O + Isochorismate => Pyruvate + 2,3-Dihydro-2,3-dihydroxybenzoate  (cytosol)
   Genes: ECW_m0650

200. Isochorismate synthase (ICHORS_copy2), EC 5.4.4.2
   Chorismate => Isochorismate  (cytosol)
   Genes: ECW_m0648

201. Lipoate-ATP adenylate transferase (LIPATPT), EC 2.7.7.63, 6.3.1.20
   ATP + Lipoate => Diphosphate + Lipoyl-AMP  (cytosol)
   Genes: ECW_m4748

202. Lipoyl-adenylate protein ligase (LIPAMPL)
   Lipoyl-AMP => Lipoate (protein bound) + AMP  (cytosol)
   Genes: ECW_m4748

203. Lipoyl(octanoyl) transferase (LIPOCT)
   H+ + Octanoyl-ACP (n-C8:0ACP) => Acyl carrier protein + Octanoate (protein bound)  (cytosol)
   Genes: ECW_m0684

204. Malonyl-CoA methyltransferase (MALCOAMT)
   Malonyl CoA + S-Adenosyl-L-methionine => S-Adenosyl-L-homocysteine + Malonyl-CoA methyl ester  (cytosol)
   Genes: ECW_m0832

205. 3-Oxo-glutaryl-[ACP] methyl ester synthase (OGMEACPS)
   H+ + Malonyl-[acyl-carrier protein] + Malonyl-CoA methyl ester => CoA + CO2 + 3-Oxo-glutaryl-[acyl-carrier protein] methyl ester  (cytosol)
   Genes: ECW_m1199

206. 3-Oxo-glutaryl-[ACP] methyl ester reductase (OGMEACPR)
   H+ + NADPH + 3-Oxo-glutaryl-[acyl-carrier protein] methyl ester => NADP+ + 3-Hydroxyglutaryl-[acyl-carrier protein] methyl ester  (cytosol)
   Genes: ECW_m1201

207. 3-Oxo-glutaryl-[ACP] methyl ester dehydratase (OGMEACPD), EC 4.2.1.59
   3-Hydroxyglutaryl-[acyl-carrier protein] methyl ester => H2O + Enoylglutaryl-[acyl-carrier protein] methyl ester  (cytosol)
   Genes: ECW_m0176

208. Enoylglutaryl-[ACP] methyl ester reductase (EGMEACPR), EC 1.3.1.10
   H+ + NADPH + Enoylglutaryl-[acyl-carrier protein] methyl ester => NADP+ + Glutaryl-[acyl-carrier protein] methyl ester  (cytosol)
   Genes: ECW_m1384

209. 3-Oxo-pimeloyl-[ACP] methyl ester synthase (OPMEACPS)
   H+ + Malonyl-[acyl-carrier protein] + Glutaryl-[acyl-carrier protein] methyl ester => Acyl carrier protein + CO2 + 3-Oxo-pimeloyl-[acyl-carrier protein] methyl ester  (cytosol)
   Genes: ECW_m2512

210. 3-Oxo-pimeloyl-[ACP] methyl ester reductase (OPMEACPR)
   H+ + NADPH + 3-Oxo-pimeloyl-[acyl-carrier protein] methyl ester => NADP+ + 3-Hydroxypimeloyl-[acyl-carrier protein] methyl ester  (cytosol)
   Genes: ECW_m1201

211. 3-Oxo-pimeloyl-[ACP] methyl ester dehydratase (OPMEACPD), EC 4.2.1.59
   3-Hydroxypimeloyl-[acyl-carrier protein] methyl ester => H2O + Enoylpimeloyl-[acyl-carrier protein] methyl ester  (cytosol)
   Genes: ECW_m0176

212. Enoylpimeloyl-[ACP] methyl ester reductase (EPMEACPR), EC 1.3.1.10
   H+ + NADPH + Enoylpimeloyl-[acyl-carrier protein] methyl ester => NADP+ + Pimeloyl-[acyl-carrier protein] methyl ester  (cytosol)
   Genes: ECW_m1384

213. Pimeloyl-[ACP] methyl ester esterase (PMEACPE), EC 3.1.1.85
   H2O + Pimeloyl-[acyl-carrier protein] methyl ester => Pimeloyl-[acyl-carrier protein] + Methanol  (cytosol)
   Genes: ECW_m3670

214. 3-methyl-2-oxobutanoate hydroxymethyltransferase (MOHMT), EC 2.1.2.11
   H2O + 5,10-Methylenetetrahydrofolate + 3-Methyl-2-oxobutanoate => 5,6,7,8-Tetrahydrofolate + 2-Dehydropantoate  (cytosol)
   Genes: ECW_m0131

215. 2-dehydropantoate 2-reductase (DPR), EC 1.1.1.169
   H+ + NADPH + 2-Dehydropantoate => NADP+ + (R)-Pantoate  (cytosol)
   Genes: ECW_m0494 or ECW_m4073

216. NAD diphosphatase (NADDP), EC 3.6.1.22, 3.6.1.9
   H2O + NAD+ => 2 H+ + AMP + NMN  (cytosol)
   Genes: ECW_m4355 or ECW_m2640

217. Nicotinamide-nucleotide adenylyltransferase (NMNAT), EC 2.7.7.1, 2.7.7.18
   H+ + ATP + NMN => NAD+ + Diphosphate  (cytosol)
   Genes: ECW_m4752 or ECW_m0693

218. Nicotinamide-nucleotide amidase (NMNDA), EC 3.5.1.42
   H2O + NMN => Ammonium + Nicotinate D-ribonucleotide  (cytosol)

219. NMN nucleosidase (NMNN), EC 3.2.2.14
   H2O + NMN => H+ + Alpha-D-Ribose 5-phosphate + Nicotinamide  (cytosol)

220. Nicotinamidase (NNAM), EC 3.5.1.19
   H2O + Nicotinamide => Ammonium + Nicotinate  (cytosol)
   Genes: ECW_m1937

221. NAD kinase (NADK), EC 2.7.1.23
   NAD+ + ATP => ADP + NADP+ + H+  (cytosol)
   Genes: ECW_m2842

222. NAD nucleosidase (NADN), EC 3.2.2.5, 3.2.2.6, 3.5.1.-
   H2O + NAD+ => H+ + ADPribose + Nicotinamide  (cytosol)

223. NADP phosphatase (NADPPPS), EC 3.1.3.-, 3.1.3.1, 3.1.3.2
   H2O + NADP+ => NAD+ + Phosphate  (cytosol)

224. NAD synthase (nh3) (NADS1), EC 6.3.1.5, 6.3.5.1
   Ammonium + ATP + Deamino-NAD+ => NAD+ + H+ + Diphosphate + AMP  (cytosol)
   Genes: ECW_m1909

225. Octanoate non-lipoylated apo domain ligase (OCTNLL)
   H+ + ATP + Octanoate (n-C8:0) => Diphosphate + AMP + Octanoate (protein bound)  (cytosol)
   Genes: ECW_m4748

226. Thiamine kinase (TMK), EC 2.7.1.89
   ATP + Thiamin => ADP + H+ + Thiamin monophosphate  (cytosol)
   Genes: ECW_m1214

227. Tyrosine lyase (TYRL), EC 4.1.99.19
   L-Tyrosine + S-Adenosyl-L-methionine + NADPH => P-Cresol + NADP+ + L-Methionine + H+ + Dehydroglycine + 5'-Deoxyadenosine  (cytosol)
   Genes: ECW_m4348